One subsystem of 585538.3 (emmamglass/PATHGENN), a genome-scale metabolic model of Helicobacter pylori 83: 4 reactions and 4 genes.
The model file names no subsystems; reactions are grouped by the subsystem or pathway that their identifiers have in BiGG, VMH, KEGG or MetaCyc, so a group may be only a fragment of its pathway.
The model names genes by KEGG entries, such as hpx:HMPREF0462_1152. These are probably homologs, not this organism's own genes.

reaction | equation | compartment | EC | gene rule | PMID
10-Formyltetrahydrofolate:L-methionyl-tRNA N-formyltransferase | 10-Formyltetrahydrofolate + L-Methionyl-tRNA <=> N-Formylmethionyl-tRNA + H+ + Tetrahydrofolate | cytosol | 2.1.2.9 | hpx:HMPREF0462_1152 or exm:U719_10860 | -
5-Formyltetrahydrofolate Cyclo-Ligase | 5-Formyltetrahydrofolate + ATP => 5-10-Methenyltetrahydrofolate + ADP + Phosphate | cytosol | 6.3.3.2 | hpx:HMPREF0462_0648 | -
Methenyltetrahydrofolate Cyclohydrolase | H+ + 10-Formyltetrahydrofolate <=> H2O + 5-10-Methenyltetrahydrofolate | cytosol | 3.5.4.9 | hpx:HMPREF0462_0839 | -
Methylenetetrahydrofolate Dehydrogenase (Nadp+) | NADPH + 5-10-Methenyltetrahydrofolate <=> NADP + 5-10-Methylenetetrahydrofolate | cytosol | 1.5.1.5 | hpx:HMPREF0462_0839 | -

Genes: hpx:HMPREF0462_1152, exm:U719_10860, hpx:HMPREF0462_0648, hpx:HMPREF0462_0839

Subsystem: One carbon pool by folate